Transport, extracellular in Staphylococcus aureus M1061 (part 2 of 2)
Subsystem of AGORA2 Staphylococcus aureus M1061, a genome-scale metabolic model of Staphylococcus aureus M1061, version 2.01. It holds 190 reactions and 145 genes.

89. Glycyl-L-proline transport via ABC system
   ATP [cytosol] + Glycylproline [extracellular space] + Water [cytosol] => ADP [cytosol] + Glycylproline [cytosol] + proton [cytosol] + hydrogenphosphate [cytosol]
   Genes: (WUW_RS11340 or WUW_RS11320) or (WUW_RS11350 or WUW_RS11310) or (WUW_RS11335 or WUW_RS11315) or WUW_RS05565 or (WUW_RS07870 or WUW_RS11325 or WUW_RS11330)
   MetaNetX MNXR27780

90. Glycyl-L-tyrosine transport via ABC system
   ATP [cytosol] + Glycyl-L-tyrosine [extracellular space] + Water [cytosol] => ADP [cytosol] + Glycyl-L-tyrosine [cytosol] + proton [cytosol] + hydrogenphosphate [cytosol]
   Genes: (WUW_RS11340 or WUW_RS11320) or (WUW_RS11350 or WUW_RS11310) or (WUW_RS11335 or WUW_RS11315) or WUW_RS05565 or (WUW_RS07870 or WUW_RS11325 or WUW_RS11330)
   MetaNetX MNXR29611

91. Glycine Reversible Transport via Proton Symport
   Glycine [extracellular space] + proton [extracellular space] <=> Glycine [cytosol] + proton [cytosol]
   Genes: 1169261.3.2259_7.peg or 1169261.3.273_7.peg
   MetaNetX MNXR100368

92. H2O Transport via Diffusion
   Water [extracellular space] <=> Water [cytosol]
   MetaNetX MNXR98641

93. h2s transport (diffusion)
   Hydrogen sulfide [extracellular space] <=> Hydrogen sulfide [cytosol]
   MetaNetX MNXR31666

94. Heme transport via ABC system, EC 3.6.3.41
   ATP [cytosol] + Water [cytosol] + Protoheme [extracellular space] => ADP [cytosol] + proton [cytosol] + Protoheme [cytosol] + hydrogenphosphate [cytosol]
   Genes: (WUW_RS04170 or WUW_RS11555 or WUW_RS07270) and WUW_RS04165 and WUW_RS04160
   MetaNetX MNXR76153

95. Mercury (Hg+2) ABC transporter
   ATP [cytosol] + Water [cytosol] + Hg2+ [cytosol] => ADP [cytosol] + proton [cytosol] + Hg2+ [extracellular space] + hydrogenphosphate [cytosol]
   Genes: WUW_RS06005
   MetaNetX MNXR2956

96. Transport of L-Histidine by Y+ Transporter
   L-histidine [cytosol] <=> L-histidine [extracellular space]
   Genes: 1169261.3.151_16.peg

97. L-isoleucine reversible transport via proton symport
   proton [extracellular space] + L-isoleucine [extracellular space] <=> proton [cytosol] + L-isoleucine [cytosol]
   Genes: WUW_RS08205 or WUW_RS14100 or WUW_RS07620
   MetaNetX MNXR3095

98. Transport of L-Isoleucine  via Sodium Symport
   L-isoleucine [extracellular space] + Sodium [extracellular space] => L-isoleucine [cytosol] + Sodium [cytosol]
   Genes: 1169261.3.1978_27.peg
   MetaNetX MNXR100823

99. Inosine Transport in via Proton Symport, Reversible
   proton [extracellular space] + Inosine [extracellular space] <=> proton [cytosol] + Inosine [cytosol]
   Genes: WUW_RS09475
   MetaNetX MNXR100850

100. Lactose transport via PEP:Pyr PTS, EC 2.8.3.1
   Lactose [extracellular space] + Phosphoenolpyruvate [cytosol] => Lactose 6-phosphate [cytosol] + Pyruvate [cytosol]
   Genes: WUW_RS04235 or WUW_RS04235
   MetaNetX MNXR3198

101. L-leucine reversible transport via proton symport
   proton [extracellular space] + L-leucine [extracellular space] <=> proton [cytosol] + L-leucine [cytosol]
   Genes: WUW_RS07620 or WUW_RS14100 or WUW_RS08205
   MetaNetX MNXR3223

102. Transport of L-Leucine via Sodium Symport
   L-leucine [extracellular space] + Sodium [extracellular space] => L-leucine [cytosol] + Sodium [cytosol]
   Genes: 1169261.3.1978_27.peg
   MetaNetX MNXR101056

103. L-lysine transport out via proton antiport (cytoplasm to extracellular)
   proton [extracellular space] + L-lysine [cytosol] => proton [cytosol] + L-lysine [extracellular space]
   Genes: WUW_RS10860

104. L-Lactate Reversible Transport via Proton Symport
   proton [extracellular space] + L-lactate [extracellular space] <=> proton [cytosol] + L-lactate [cytosol]
   Genes: WUW_RS07245 or WUW_RS05075
   MetaNetX MNXR101277

105. na1[c]/malate symporter
   L-malate [extracellular space] + Sodium [extracellular space] <=> L-malate [cytosol] + Sodium [cytosol]
   Genes: WUW_RS06680
   MetaNetX MNXR27594

106. L-malate reversible transport via proton symport
   proton [extracellular space] + L-malate [extracellular space] <=> proton [cytosol] + L-malate [cytosol]
   Genes: WUW_RS06680
   MetaNetX MNXR3409

107. maltohexaose transport via ABC system
   ATP [cytosol] + Water [cytosol] + Maltohexaose [extracellular space] => ADP [cytosol] + proton [cytosol] + Maltohexaose [cytosol] + hydrogenphosphate [cytosol]
   Genes: WUW_RS07765 or WUW_RS07770 or WUW_RS07755 or WUW_RS07760
   MetaNetX MNXR55687

108. Maltotriose transport via ABC system, EC 3.6.3
   ATP [cytosol] + Water [cytosol] + maltotriose [extracellular space] => ADP [cytosol] + proton [cytosol] + maltotriose [cytosol] + hydrogenphosphate [cytosol]
   Genes: WUW_RS07765 and WUW_RS07760 and WUW_RS07755 and WUW_RS07770
   MetaNetX MNXR55689

109. maltose transport via ABC system, EC 3.6.3.19
   ATP [cytosol] + Water [cytosol] + Maltose [extracellular space] => ADP [cytosol] + proton [cytosol] + Maltose [cytosol] + hydrogenphosphate [cytosol]
   Genes: WUW_RS07755 or WUW_RS07755 or (WUW_RS07765 and WUW_RS07760 and WUW_RS07770)
   MetaNetX MNXR3403

110. maltose transport via PEP:Pyr PTS
   Maltose [extracellular space] + Phosphoenolpyruvate [cytosol] => Maltose 6-phosphate [cytosol] + Pyruvate [cytosol]
   Genes: WUW_RS07895 and WUW_RS11780 and unknown gene and WUW_RS07895
   MetaNetX MNXR3404

111. Mannose-6-phosphate transport via phosphate antiport
   D-Mannose 6-phosphate [extracellular space] + 2 hydrogenphosphate [cytosol] => D-Mannose 6-phosphate [cytosol] + 2 hydrogenphosphate [extracellular space]
   Genes: WUW_RS07795
   MetaNetX MNXR3419

112. mannose transport via ABC transporter
   ATP [cytosol] + Water [cytosol] + D-Mannose [extracellular space] => ADP [cytosol] + proton [cytosol] + D-Mannose [cytosol] + hydrogenphosphate [cytosol]

113. D-mannose transport via PEP:Pyr PTS
   D-Mannose [extracellular space] + Phosphoenolpyruvate [cytosol] => D-Mannose 6-phosphate [cytosol] + Pyruvate [cytosol]
   Genes: WUW_RS11780 and WUW_RS06420 and WUW_RS06420 and unknown gene and WUW_RS06420
   MetaNetX MNXR3429

114. L-methionyl-L-alanine transport via ABC system
   ATP [cytosol] + Water [cytosol] + L-methionyl-L-alanine [extracellular space] => ADP [cytosol] + proton [cytosol] + L-methionyl-L-alanine [cytosol] + hydrogenphosphate [cytosol]
   Genes: (WUW_RS11340 or WUW_RS11320) or (WUW_RS11310 or WUW_RS11350) or (WUW_RS11315 or WUW_RS11335) or WUW_RS05565 or (WUW_RS11330 or WUW_RS11325 or WUW_RS07870)
   MetaNetX MNXR79907

115. D-methionine transport via ABC system
   ATP [cytosol] + Water [cytosol] + D-Methionine [extracellular space] => ADP [cytosol] + proton [cytosol] + D-Methionine [cytosol] + hydrogenphosphate [cytosol]
   Genes: unknown gene and (WUW_RS08840 or WUW_RS10930) and (WUW_RS08835 or WUW_RS10925)
   MetaNetX MNXR3489

116. L-methionine S-oxide transport via ABC system
   ATP [cytosol] + Water [cytosol] + L-Methionine Sulfoxide [extracellular space] => ADP [cytosol] + proton [cytosol] + L-Methionine Sulfoxide [cytosol] + hydrogenphosphate [cytosol]
   Genes: unknown gene and (WUW_RS08840 or WUW_RS10930) and (WUW_RS08835 or WUW_RS10925)
   MetaNetX MNXR3496

117. L-methionine R-oxide transport via ABC system
   ATP [cytosol] + Water [cytosol] + L-methionine-R-sulfoxide [extracellular space] => ADP [cytosol] + proton [cytosol] + L-methionine-R-sulfoxide [cytosol] + hydrogenphosphate [cytosol]
   Genes: unknown gene and (WUW_RS10930 or WUW_RS08840) and (WUW_RS10925 or WUW_RS08835)
   MetaNetX MNXR27805

118. L-methionine transport via ABC system
   ATP [cytosol] + Water [cytosol] + L-methionine [extracellular space] => ADP [cytosol] + proton [cytosol] + L-methionine [cytosol] + hydrogenphosphate [cytosol]
   Genes: 1169261.3.1333_23.peg or 1169261.3.515_28.peg or 1169261.3.517_26.peg or 1169261.3.966_23.peg
   MetaNetX MNXR3503

119. L-methionine reversible transport via proton symport
   proton [extracellular space] + L-methionine [extracellular space] <=> proton [cytosol] + L-methionine [cytosol]
   Genes: 1169261.3.161.peg

120. Menaquinone Secretion/ Uptake (Menaquinone 8)
   Menaquinone 8 [cytosol] <=> Menaquinone 8 [extracellular space]

121. mannitol transport via PEP:Pyr PTS
   D-Mannitol [extracellular space] + Phosphoenolpyruvate [cytosol] => D-Mannitol 1-phosphate [cytosol] + Pyruvate [cytosol]
   Genes: WUW_RS11780 and WUW_RS17775 and WUW_RS17765 and WUW_RS17765 and unknown gene
   MetaNetX MNXR38088

122. manganese transport via ABC system, EC 3.6.3.35
   ATP [cytosol] + Water [cytosol] + Mn2+ [extracellular space] => ADP [cytosol] + proton [cytosol] + Mn2+ [cytosol] + hydrogenphosphate [cytosol]
   Genes: WUW_RS10020 and unknown gene and WUW_RS10015 and WUW_RS10025
   MetaNetX MNXR19986

123. manganese transport in via proton symport
   proton [extracellular space] + Mn2+ [extracellular space] => proton [cytosol] + Mn2+ [cytosol]
   Genes: WUW_RS11885
   MetaNetX MNXR69476

124. Menaquinone 7 secretion
   Menaquinone 7 [cytosol] => Menaquinone 7 [extracellular space]

125. Nicotinic acid transport by proton symport reversible
   proton [cytosol] + Nicotinate [cytosol] <=> proton [extracellular space] + Nicotinate [extracellular space]

126. sodium transport out via proton antiport
   proton [extracellular space] + Sodium [cytosol] => proton [cytosol] + Sodium [extracellular space]
   Genes: (WUW_RS05430 or WUW_RS11420 or WUW_RS10005) or (WUW_RS04745 and (WUW_RS05430 or WUW_RS11420 or WUW_RS10005))

127. Nicotinamide transport by proton symport reversible
   proton [cytosol] + Nicotinamide [cytosol] <=> proton [extracellular space] + Nicotinamide [extracellular space]
   MetaNetX MNXR29121

128. Transport of Ammonium ion, EC 3.2.1.18
   Ammonium [extracellular space] <=> Ammonium [cytosol]
   MetaNetX MNXR82602

129. nickel transport via ABC system, EC 3.6.3.24
   ATP [cytosol] + Water [cytosol] + nickel [extracellular space] => ADP [cytosol] + proton [cytosol] + nickel [cytosol] + hydrogenphosphate [cytosol]
   Genes: WUW_RS06695
   MetaNetX MNXR19978

130. nitrate transport in via proton symport
   proton [extracellular space] + Nitrate [extracellular space] => proton [cytosol] + Nitrate [cytosol]
   Genes: WUW_RS05175
   MetaNetX MNXR3846

131. nitrate transport in via nitrite antiport
   Nitrite [cytosol] + Nitrate [extracellular space] => Nitrite [extracellular space] + Nitrate [cytosol]
   Genes: 1169261.3.224_15.peg

132. O2 transport in via diffusion
   O2 [extracellular space] => O2 [cytosol]

133. Lead (Pb+2) ABC transporter
   ATP [cytosol] + Water [cytosol] + Lead [cytosol] => ADP [cytosol] + proton [cytosol] + Lead [extracellular space] + hydrogenphosphate [cytosol]
   Genes: WUW_RS06005
   MetaNetX MNXR94339

134. pimelate transport via diffusion, reversible
   Pimelate [extracellular space] <=> Pimelate [cytosol]

135. phosphate transport via ABC system, EC 3.6.3.27
   ATP [cytosol] + Water [cytosol] + hydrogenphosphate [extracellular space] => ADP [cytosol] + proton [cytosol] + 2 hydrogenphosphate [cytosol]
   Genes: WUW_RS14010 and WUW_RS14005 and WUW_RS14000 and WUW_RS13995
   MetaNetX MNXR4293

136. PIt6b irreversible
   proton [extracellular space] + hydrogenphosphate [extracellular space] => proton [cytosol] + hydrogenphosphate [cytosol]
   Genes: WUW_RS10180

137. PIt7ir
   3 Sodium [extracellular space] + hydrogenphosphate [extracellular space] => 3 Sodium [cytosol] + hydrogenphosphate [cytosol]
   Genes: WUW_RS07220

138. Pantothenate sodium symporter
   Sodium [extracellular space] + (R)-Pantothenate [extracellular space] => Sodium [cytosol] + (R)-Pantothenate [cytosol]
   Genes: 1169261.3.2460_1.peg
   MetaNetX MNXR103054

139. Diphosphate export via proton symport
   proton [cytosol] + Diphosphate [cytosol] => proton [extracellular space] + Diphosphate [extracellular space]
   Genes: WUW_RS10180
   MetaNetX MNXR29077

140. Transport of Proline via Pat4
   L-proline [extracellular space] <=> L-proline [cytosol]
   Genes: WUW_RS09735
   MetaNetX MNXR4457

141. L proline transport in via proton symport
   proton [extracellular space] + L-proline [extracellular space] => proton [cytosol] + L-proline [cytosol]
   Genes: WUW_RS09735

142. Na+/Proline-L Symporter
   Sodium [extracellular space] + L-proline [extracellular space] => Sodium [cytosol] + L-proline [cytosol]
   Genes: WUW_RS16645
   MetaNetX MNXR103197

143. Putrescine-ABC transport, EC 3.6.3.31
   ATP [cytosol] + Water [cytosol] + Putrescine [extracellular space] => ADP [cytosol] + proton [cytosol] + hydrogenphosphate [cytosol] + Putrescine [cytosol]
   Genes: WUW_RS11865 and unknown gene and WUW_RS11860 and WUW_RS11855 and unknown genes and WUW_RS11870
   MetaNetX MNXR29076

144. riboflavin transport in via proton symport reversible
   proton [extracellular space] + Riboflavin [extracellular space] <=> proton [cytosol] + Riboflavin [cytosol]
   Genes: WUW_RS14460
   MetaNetX MNXR4624

145. salicin transport via PEP:Pyr PTS
   Phosphoenolpyruvate [cytosol] + Salicin [extracellular space] => Pyruvate [cytosol] + Salicin 6-phosphate [cytosol]
   Genes: WUW_RS11780 and unknown genes
   MetaNetX MNXR55898

146. D sorbitol transport via PEPPyr PTS
   Phosphoenolpyruvate [cytosol] + D-glucitol [extracellular space] => Pyruvate [cytosol] + D-Sorbitol 6-phosphate [cytosol]
   Genes: unknown genes and WUW_RS11780 and unknown genes
   MetaNetX MNXR4785

147. L-serine reversible transport via proton symport
   proton [extracellular space] + L-serine [extracellular space] <=> proton [cytosol] + L-serine [cytosol]
   Genes: WUW_RS15460 or WUW_RS05425
   MetaNetX MNXR104352

148. Siroheme transport via ABC system
   ATP [cytosol] + Water [cytosol] + Siroheme [extracellular space] => ADP [cytosol] + proton [cytosol] + hydrogenphosphate [cytosol] + Siroheme [cytosol]

149. sulfate transport in via proton symport
   proton [extracellular space] + sulfate [extracellular space] <=> proton [cytosol] + sulfate [cytosol]
   MetaNetX MNXR4870

150. spermidine transport via ABC system, EC 3.6.3.31
   ATP [cytosol] + Water [cytosol] + Spermidine [extracellular space] => ADP [cytosol] + proton [cytosol] + hydrogenphosphate [cytosol] + Spermidine [cytosol]
   Genes: unknown genes and WUW_RS11870 and unknown gene and WUW_RS11865 and WUW_RS11855 and WUW_RS11860
   MetaNetX MNXR29075

151. succinate transport via proton symport
   proton [extracellular space] + Succinate [extracellular space] <=> proton [cytosol] + Succinate [cytosol]
   MetaNetX MNXR4949

152. sucrose transport via PEP:Pyr PTS, EC 2.7.1.69
   Phosphoenolpyruvate [cytosol] + Sucrose [extracellular space] => Pyruvate [cytosol] + Sucrose 6-phosphate [cytosol]
   Genes: WUW_RS11780 and WUW_RS05130 and unknown gene and WUW_RS05130
   MetaNetX MNXR4963

153. Thymidine Transport in via Proton Symport Reversible
   proton [extracellular space] + Thymidine [extracellular space] <=> proton [cytosol] + Thymidine [cytosol]
   Genes: WUW_RS09475
   MetaNetX MNXR5042

154. Thymidine Transport in via Sodium Symport
   Sodium [extracellular space] + Thymidine [extracellular space] => Sodium [cytosol] + Thymidine [cytosol]
   Genes: WUW_RS08235
   MetaNetX MNXR104819

155. thiamine transport via ABC system
   ATP [cytosol] + Water [cytosol] + Thiamin [extracellular space] => ADP [cytosol] + proton [cytosol] + hydrogenphosphate [cytosol] + Thiamin [cytosol]
   MetaNetX MNXR5051

156. Thiamine Transprot (Passive - Red Blood Cell)
   Thiamin [extracellular space] <=> Thiamin [cytosol]
   MetaNetX MNXR104831

157. Trimethylamine N-oxide transport via proton symport, reversible
   proton [extracellular space] + Trimethylamine N-oxide [extracellular space] <=> proton [cytosol] + Trimethylamine N-oxide [cytosol]

158. Trimethylamine transport via proton symport, reversible
   proton [extracellular space] + trimethylamine [extracellular space] <=> proton [cytosol] + trimethylamine [cytosol]

159. trehalose transport via PEP:Pyr PTS, EC 2.7.1.69
   Phosphoenolpyruvate [cytosol] + Trehalose [extracellular space] => Pyruvate [cytosol] + alpha,alpha-Trehalose 6-phosphate [cytosol]
   Genes: WUW_RS11780 and WUW_RS08895 and unknown gene and WUW_RS08895
   MetaNetX MNXR5126

160. uracil transport in via proton symport
   proton [extracellular space] + uracil [extracellular space] => proton [cytosol] + uracil [cytosol]
   Genes: WUW_RS12930

161. Urea Transport via Facilitate Diffusion
   Urea [extracellular space] <=> Urea [cytosol]
   Genes: WUW_RS04680
   MetaNetX MNXR105156

162. Uridine Transport in via Proton Symport Reversible
   proton [extracellular space] + Uridine [extracellular space] <=> proton [cytosol] + Uridine [cytosol]
   Genes: WUW_RS09475
   MetaNetX MNXR5310

163. Uridine Transport in via Sodium Symport
   Sodium [extracellular space] + Uridine [extracellular space] => Sodium [cytosol] + Uridine [cytosol]
   Genes: WUW_RS08235
   MetaNetX MNXR105167

164. L-valine reversible transport via proton symport
   proton [extracellular space] + L-valine [extracellular space] <=> proton [cytosol] + L-valine [cytosol]
   Genes: WUW_RS08205 or WUW_RS07620 or WUW_RS14100
   MetaNetX MNXR5323

165. L-Valine Transport in via Sodium Symport
   Sodium [extracellular space] + L-valine [extracellular space] => Sodium [cytosol] + L-valine [cytosol]
   Genes: 1169261.3.1978_27.peg
   MetaNetX MNXR105189

166. xanthine transport in via proton symport
   proton [extracellular space] + Xanthine [extracellular space] => proton [cytosol] + Xanthine [cytosol]
   Genes: 1169261.3.919.peg

167. zinc transport via ABC system, EC 3.6.3.5
   ATP [cytosol] + Water [cytosol] + Zinc [extracellular space] => ADP [cytosol] + proton [cytosol] + hydrogenphosphate [cytosol] + Zinc [cytosol]
   Genes: WUW_RS14810 and unknown gene and WUW_RS14805
   MetaNetX MNXR5385

168. Major Facilitator (Mfs) Tcdb:2.A.18.6.3
   L-glutamate [extracellular space] + Sodium [extracellular space] => L-glutamate [cytosol] + Sodium [cytosol]
   Genes: WUW_RS04965

169. Free Diffusion
   formaldehyde [extracellular space] <=> formaldehyde [cytosol]
   MetaNetX MNXR99238

170. Major Facilitator(MFS) TCDB:2.A.1.14.6
   Chloride [extracellular space] <=> Chloride [cytosol]
   MetaNetX MNXR1218

171. 7-Aminoclonazepam transport, reversible, hypothetical reaction
   7-Aminoclonazepam [extracellular space] <=> 7-Aminoclonazepam [cytosol]

172. 7-Amino Nitrozepam transport, reversible, hypothetical reaction
   7-Amino Nitrozepam [extracellular space] <=> 7-Amino Nitrozepam [cytosol]

173. Chloramphenicol transport, reversible, hypothetical reaction
   Chloramphenicol [extracellular space] <=> Chloramphenicol [cytosol]

174. Clonazepam transport, reversible, hypothetical reaction
   Clonazepam [extracellular space] <=> Clonazepam [cytosol]

175. Nitrosochloramphenicol transport, reversible, hypothetical reaction
   Nitrosochloramphenicol [extracellular space] <=> Nitrosochloramphenicol [cytosol]

176. Nitrazepam transport, reversible, hypothetical reaction
   Nitrazepam, Benzalin, Neozepam [extracellular space] <=> Nitrazepam, Benzalin, Neozepam [cytosol]

177. Adenosylcobalamin transport via ABC system
   Adenosylcobalamin [extracellular space] + ATP [cytosol] + Water [cytosol] => Adenosylcobalamin [cytosol] + ADP [cytosol] + proton [cytosol] + hydrogenphosphate [cytosol]
   Genes: 1169261.3.1132_55.peg or 1169261.3.12_55.peg
   MetaNetX MNXR79875

178. Release of B12 by SIMPle Diffusion
   Adenosylcobalamin [cytosol] => Adenosylcobalamin [extracellular space]

179. Cob(1)alamin transport via ABC system, EC 3.6.3.33
   ATP [cytosol] + Cob(I)alamin [extracellular space] + Water [cytosol] => ADP [cytosol] + Cob(I)alamin [cytosol] + proton [cytosol] + hydrogenphosphate [cytosol]
   MetaNetX MNXR81871

180. Cobalamin secretion
   Cob(I)alamin [cytosol] => Cob(I)alamin [extracellular space]

181. Copper transport via ABC system, EC 3.6.3.4
   ATP [cytosol] + Cu2+ [extracellular space] + Water [cytosol] => ADP [cytosol] + Cu2+ [cytosol] + proton [cytosol] + hydrogenphosphate [cytosol]
   Genes: WUW_RS06005
   MetaNetX MNXR19990

182. Copper export via ATPase, EC 3.6.3, 3.6.3.4
   ATP [cytosol] + Cu2+ [cytosol] + Water [cytosol] => ADP [cytosol] + Cu2+ [extracellular space] + proton [cytosol] + hydrogenphosphate [cytosol]
   Genes: WUW_RS06005
   MetaNetX MNXR19990

183. H+/K+ Gastric/Non-Gastric P-ATPase And ABC ATPase, EC 3.6.3.10, 3.6.3.12
   ATP [cytosol] + Water [cytosol] + potassium [extracellular space] => ADP [cytosol] + proton [extracellular space] + potassium [cytosol] + hydrogenphosphate [cytosol]
   Genes: (WUW_RS17395 or WUW_RS07085) or (WUW_RS07080 or WUW_RS17400) or (WUW_RS17390 or WUW_RS07090)
   MetaNetX MNXR100657

184. potassium transport via uniport reversible (facilitated diffusion)
   potassium [extracellular space] <=> potassium [cytosol]
   MetaNetX MNXR3189

185. potassium proton antiporter irreversible
   proton [extracellular space] + potassium [cytosol] => proton [cytosol] + potassium [extracellular space]
   Genes: WUW_RS11800

186. ammonium transport out via K+ antiport
   potassium [cytosol] + Ammonium [extracellular space] => potassium [extracellular space] + Ammonium [cytosol]
   Genes: WUW_RS17205
   MetaNetX MNXR83450

187. magnesium transport via ABC system, EC 3.6.3.2
   ATP [cytosol] + Water [cytosol] + magnesium [extracellular space] => ADP [cytosol] + proton [cytosol] + magnesium [cytosol] + hydrogenphosphate [cytosol]
   MetaNetX MNXR3513

188. magnesium transport in/out via permease (no H+)
   magnesium [cytosol] <=> magnesium [extracellular space]
   Genes: WUW_RS04975 or WUW_RS05125
   MetaNetX MNXR3516

189. D-ribose transport out via ABC system
   ATP [cytosol] + Water [cytosol] + D-ribose [cytosol] => ADP [cytosol] + proton [cytosol] + hydrogenphosphate [cytosol] + D-ribose [extracellular space]
   Genes: WUW_RS08030 and unknown genes
   MetaNetX MNXR69860

190. D-ribose transport via ABC system, EC 3.6.3.17
   ATP [cytosol] + Water [cytosol] + D-ribose [extracellular space] => ADP [cytosol] + proton [cytosol] + hydrogenphosphate [cytosol] + D-ribose [cytosol]
   Genes: unknown genes and WUW_RS08030 and unknown gene) or WUW_RS08035
   MetaNetX MNXR69860